Pentose and glucuronate interconversions in Escherichia coli 96 0497
Subsystem of AGORA2 Escherichia coli 96 0497, a genome-scale metabolic model of Escherichia coli 96 0497, version 2.01. It holds 32 reactions and 47 genes.

- 2-Dehydro-3-deoxy-L-pentonate ⇌ glycolaldehyde + Pyruvate in the cytosol. 2-dehydro-3-deoxy-D-pentonate aldolase, encoded by WP_001198699.1.
- 2-Dehydro-3-deoxy-D-fuconate ⇌ (R)-lactaldehyde + Pyruvate in the cytosol. 2-Dehydro-3-deoxy-D-fuconate glycolaldehyde, encoded by WP_001198699.1.
- H+ + (R)-lactaldehyde + NADH ⇌ (R)-propane-1,2-diol + NAD+ in the cytosol. lacaldehyde reductase (R-propane-1,2-diol forming) (EC 1.1.1.77), encoded by EC960497_RS09105 or WP_000013589.1. MetaNetX MNXR30684.
- H+ + (R)-lactaldehyde + NADPH ⇌ (R)-propane-1,2-diol + NADP+ in the cytosol. Lacaldehyde reductase (R-propane-1,2-diol forming), NADPH (EC 1.1.1.21), encoded by WP_001058807.1. MetaNetX MNXR15079.
- D-ribulose 5-phosphate(2-) ⇌ D-Arabinose 5-phosphate in the cytosol. arabinose-5-phosphate isomerase (EC 5.3.1.13), encoded by EC960497_RS06715 or EC960497_RS08885. MetaNetX MNXR300.
- D-Arabinose + ATP ⇌ ADP + D-Arabinose 5-phosphate + H+ in the cytosol. ATP:D-arabinose 5-phosphotransferase, encoded by EC960497_RS04330. MetaNetX MNXR8073.
- L-arabinitol + NAD+ ⇌ L-arabinose + H+ + NADH in the cytosol. L-Arabitol:NAD+ 1-oxidoreductase, encoded by WP_001058807.1.
- L-arabinitol + NADP+ ⇌ L-arabinose + H+ + NADPH in the cytosol. L-arabinitol:NADP oxidoreductase (EC 1.1.1.21), encoded by WP_001058807.1. MetaNetX MNXR757.
- L-arabinose ⇌ L-Ribulose in the cytosol. L-arabinose isomerase (EC 5.3.1.4), encoded by (EC960497_RS00410 or WP_000151734.1) or (EC960497_RS12555 or WP_001170701.1 or EC960497_RS14875). MetaNetX MNXR5440.
- D-Altronate → 2-Dehydro-3-deoxy-D-gluconate + H2O in the cytosol. altronate hydrolase (EC 4.2.1.7), encoded by EC960497_RS07250. MetaNetX MNXR686.
- 2-Dehydro-3-deoxy-D-gluconate + ATP → 2-Dehydro-3-deoxy-D-gluconate 6-phosphate + ADP + H+ in the cytosol. 2-dehydro-3-deoxygluconokinase (EC 2.7.1.178, 2.7.1.45), encoded by EC960497_RS05215.
- 2-Dehydro-3-deoxy-D-gluconate + NAD+ ⇌ 2,5-Diketo-3-deoxy-D-gluconate + H+ + NADH in the cytosol. 2-deoxy-D-gluconate 3-dehydrogenase, encoded by EC960497_RS08890 or WP_000603518.1.
- 2-Deoxy-D-gluconate + NAD+ ⇌ 3-Dehydro-2-deoxy-D-gluconate + H+ + NADH in the cytosol. 2-deoxy-D-gluconate 3-dehydrogenase, encoded by EC960497_RS08890 or WP_000603518.1.
- D-ribose ⇌ D-ribulose in the cytosol. D ribose aldose ketose isomerase, encoded by EC960497_RS16300. MetaNetX MNXR71594.
- L-Galactono-1,4-lactone + O2 ⇌ L-ascorbate + Hydrogen peroxide + H+ in the cytosol. L-Galactono-1,4-lactone:oxygen 3-oxidoreductase, encoded by WP_000853970.1.
- gamma-D-Galactonolactone + H2O ⇌ D-Galactonate + H+ in the cytosol. D-Galactono-1,4-lactone hydroxyacylhydrolase, encoded by WP_000635545.1.
- ATP + D-Galacturonate ⇌ ADP + D-Galacturonate 1-phosphate in the cytosol. ATP:D-galacturonate 1-phosphotransferase, encoded by WP_001295424.1.
- D-glucuronate ⇌ D-Fructuronate in the cytosol. glucuronate isomerase (D-glucuronate) (EC 5.3.1.12), encoded by WP_000187441.1 or EC960497_RS07245. MetaNetX MNXR2849.
- D-Mannonate + NAD+ ⇌ D-Fructuronate + H+ + NADH in the cytosol. Mannonate oxidoreductase (EC 1.1.1.57), encoded by (WP_000527797.1 or WP_000848214.1 or EC960497_RS01110 or EC960497_RS15050) or WP_000208194.1. MetaNetX MNXR3421.
- D-Galacturonate ⇌ D-Tagaturonate in the cytosol. glucuronate isomerase (D-galacturonate) (EC 5.3.1.12), encoded by EC960497_RS07245 or WP_000187441.1. MetaNetX MNXR84894.
- D-Altronate + NAD+ ⇌ H+ + NADH + D-Tagaturonate in the cytosol. tagaturonate reductase (EC 1.1.1.58), encoded by WP_000854624.1 or EC960497_RS15185. MetaNetX MNXR4977.
- 3-keto-L-gulonate-6-phosphate + H+ → CO2 + L-Xylulose 5-phosphate in the cytosol. 3-keto-L-gulonate 6-phosphate decarboxylase (EC 4.1.1.85), encoded by EC960497_RS01610. MetaNetX MNXR3177.
- L-Ribulose 5-phosphate ⇌ L-Xylulose 5-phosphate in the cytosol. L-ribulose-5-phosphate 3-epimerase (EC 5.1.3.22, 5.-.-.-), encoded by 869677.4.3619_38.peg. MetaNetX MNXR5347.
- D-Mannonate → 2-Dehydro-3-deoxy-D-gluconate + H2O in the cytosol. D-mannonate hydrolyase (EC 4.2.1.8), encoded by EC960497_RS01115 or WP_000438582.1. MetaNetX MNXR3617.
- ATP + D-ribulose 5-phosphate(2-) ⇌ ADP + H+ + D-Ribulose 1,5-bisphosphate in the cytosol. ATP:D-ribulose-5-phosphate 1-phosphotransferase (EC 2.7.1.19), encoded by WP_001274680.1 or EC960497_RS00750. MetaNetX MNXR8268.
- L-Ribulose 5-phosphate ⇌ D-xylulose 5-phosphate(2-) in the cytosol. L-ribulose-phosphate 4-epimerase (EC 5.1.3.4), encoded by WP_000888668.1 or EC960497_RS00415. MetaNetX MNXR4588.
- ATP + L-xylulose ⇌ ADP + H+ + L-Xylulose 1-phosphate in the cytosol. Rhamnulokinase (EC 2.7.1.5), encoded by EC960497_RS03285 or WP_000144052.1. MetaNetX MNXR73818.
- UDPglucose ⇌ H2O + UDP-4-dehydro-6-deoxy-D-glucose in the cytosol. UDP-glucose 4,6-hydro-lyase (UDP-4-dehydro-6-deoxy-D-glucose-forming), encoded by WP_000438582.1 or EC960497_RS01115.
- H2O + 2 NAD+ + UDPglucose ⇌ 3 H+ + 2 NADH + UDP-D-glucuronate in the cytosol. UDPglucoseNAD+ oxidoreductase (EC 1.1.1.22), encoded by WP_000704798.1 or EC960497_RS12650. MetaNetX MNXR70030.
- aldehydo-D-xylose ⇌ D-xylulose in the cytosol. xylose isomerase (EC 5.3.1.5), encoded by (WP_001149592.1 or EC960497_RS04980) or (WP_000790009.1 or EC960497_RS02455). MetaNetX MNXR93714.
- 3-dehydro-L-gulonate + NADP+ ⇌ (4R,5S)-4,5,6-trihydroxy-2,3-dioxohexanoate + H+ + NADPH in the cytosol. 3-Dehydro-L-gulonate:NAD+ 2-oxidoreductase (EC 1.1.1.130), encoded by (WP_000869049.1 or EC960497_RS04930) or (WP_000869049.1 or EC960497_RS04930). MetaNetX MNXR5409.
- (4R,5S)-4,5,6-trihydroxy-2,3-dioxohexanoate + H+ + NADH → 3-dehydro-L-gulonate + NAD+ in the cytosol. 2,3 dioxo-L-gulonate reductase (EC 1.1.1.-), encoded by (EC960497_RS04930 or WP_000869049.1) or (WP_000869049.1 or EC960497_RS04930). MetaNetX MNXR1722.